A KEGG organism pathway
Organism: Francisella tularensis subsp. tularensis SCHU S4 NR-28534 (Prokaryotes > Bacteria > other Gammaproteobacteria > Francisella) (part 4 of 5)
Genes are placed on KEGG's reference pathway by orthology. The organism may not use every step.

[Further reactions]
- Acetate <=> Acetyl-CoA. ATP + Acetate + CoA <=> AMP + Diphosphate + Acetyl-CoA (R00235, EC 6.2.1.1). Catalysed by acetyl-CoA synthetase: acs (RO31_0870).
- 2-Oxo-3-hydroxy-4-phosphobutanoate <=> O-Phospho-4-hydroxy-L-threonine. O-Phospho-4-hydroxy-L-threonine + 2-Oxoglutarate <=> 2-Oxo-3-hydroxy-4-phosphobutanoate + L-Glutamate (R05085, EC 2.6.1.52). Catalysed by phosphoserine aminotransferase: RO31_0637.
- L-Lysine <=> Cadaverine. L-Lysine <=> Cadaverine + CO2 (R00462, EC 4.1.1.18). Catalysed by lysine decarboxylase: cadA (RO31_0456).
- Adenosine <=> Inosine. Adenosine + H2O <=> Inosine + Ammonia (R01560, EC 3.5.4.4). Catalysed by adenosine deaminase: RO31_1722; purine-nucleoside/S-methyl-5'-thioadenosine phosphorylase / adenosine deaminase: RO31_0696.
- Inosine <=> Hypoxanthine. Inosine + Orthophosphate <=> Hypoxanthine + alpha-D-Ribose 1-phosphate (R01863, EC 2.4.2.1). Catalysed by purine-nucleoside phosphorylase: deoD; purine-nucleoside/S-methyl-5'-thioadenosine phosphorylase / adenosine deaminase: RO31_0696.
- Thiamin monophosphate <=> Thiamine. Thiamin monophosphate + H2O <=> Thiamine + Orthophosphate (R02135, EC 3.1.3.100). Catalysed by ribosome biogenesis GTPase / thiamine phosphate phosphatase: rsgA (RO31_0546).
- Thiamine <=> Thiamin diphosphate. ATP + Thiamine <=> AMP + Thiamin diphosphate (R00619, EC 2.7.6.2). Catalysed by thiamine pyrophosphokinase: RO31_1538.
- UDP-N-acetyl-alpha-D-glucosamine <=> UDP-2-acetamido-4-dehydro-2,6-dideoxyglucose. UDP-N-acetyl-alpha-D-glucosamine <=> UDP-2-acetamido-4-dehydro-2,6-dideoxyglucose + H2O (R10266, EC 4.2.1.135). Catalysed by UDP-N-acetylglucosamine 4,6-dehydratase: RO31_1719.
- S-Adenosyl-L-homocysteine <=> S-Ribosyl-L-homocysteine. S-Adenosyl-L-homocysteine + H2O <=> S-Ribosyl-L-homocysteine + Adenine (R00194, EC 3.2.2.9). Catalysed by adenosylhomocysteine/aminodeoxyfutalosine nucleosidase: mtnN.
- Ammonia <=> L-Glutamine. ATP + L-Glutamate + Ammonia <=> ADP + Orthophosphate + L-Glutamine (R00253, EC 6.3.1.2). Catalysed by glutamine synthetase: RO31_0223.
- (2R)-3-Sulfolactate <=> 3-Sulfopyruvate. (2R)-3-Sulfolactate + NAD+ <=> 3-Sulfopyruvate + NADH + H+ (R07136, EC 1.1.1.37). Catalysed by malate dehydrogenase: mdh.
- Sedoheptulose 7-phosphate <=> D-glycero-beta-D-manno-Heptose 7-phosphate (R05645, EC 5.3.1.28). Catalysed by D-sedoheptulose 7-phosphate isomerase: gmhA (RO31_1980).
- L-Tyrosine <=> 3-(4-Hydroxyphenyl)pyruvate. L-Tyrosine + 2-Oxoglutarate <=> 3-(4-Hydroxyphenyl)pyruvate + L-Glutamate (R00734, EC 2.6.1.1). Catalysed by aspartate aminotransferase: RO31_1019, RO31_1354.
- Acetoacetate <=> (R)-3-Hydroxybutanoate. (R)-3-Hydroxybutanoate + NAD+ <=> Acetoacetate + NADH + H+ (R01361, EC 1.1.1.30). Catalysed by 3-hydroxybutyrate dehydrogenase: RO31_1067.
- Acetoacetate <=> Acetone. Acetoacetate <=> Acetone + CO2 (R01366, EC 4.1.1.4). Catalysed by acetoacetate decarboxylase: RO31_1069.
- 6-Amino-6-deoxyfutalosine <=> Dehypoxanthine futalosine. 6-Amino-6-deoxyfutalosine + H2O <=> Dehypoxanthine futalosine + Adenine (R10668, EC 3.2.2.30). Catalysed by adenosylhomocysteine/aminodeoxyfutalosine nucleosidase: mtnN.
- L-Serine <=> Pyruvate. L-Serine <=> Pyruvate + Ammonia (R00220, EC 4.3.1.17). Catalysed by L-serine dehydratase: RO31_0661.
- 8-Amino-7-(carboxyamino)nonanoate <=> Dethiobiotin. 8-Amino-7-(carboxyamino)nonanoate + ATP <=> Dethiobiotin + ADP + Orthophosphate (R12934, EC 6.3.3.3). Catalysed by dethiobiotin synthetase: bioD.
- 1D-myo-Inositol 3-phosphate <=> myo-Inositol. 1D-myo-Inositol 3-phosphate + H2O <=> myo-Inositol + Orthophosphate (R01187, EC 3.1.3.25). Catalysed by myo-inositol-1(or 4)-monophosphatase: RO31_1617.
- (S)-1-Pyrroline-5-carboxylate <=> L-Proline. L-Proline + NADP+ <=> (S)-1-Pyrroline-5-carboxylate + NADPH + H+ (R01251, EC 1.5.1.2). Catalysed by pyrroline-5-carboxylate reductase: proC (RO31_1833).
- Sulfate <=> Adenylyl sulfate. ATP + Sulfate <=> Diphosphate + Adenylyl sulfate (R00529, EC 2.7.7.4). Catalysed by sulfate adenylyltransferase subunit 1: cysN_C (RO31_1209).
- Adenylyl sulfate <=> 3'-Phosphoadenylyl sulfate. ATP + Adenylyl sulfate <=> ADP + 3'-Phosphoadenylyl sulfate (R00509, EC 2.7.1.25). Catalysed by adenylylsulfate kinase: cysC (RO31_1208).
- 1-Acyl-sn-glycerol 3-phosphate <=> Phosphatidate. Phosphatidate + CoA <=> 1-Acyl-sn-glycerol 3-phosphate + Acyl-CoA (R02241, EC 2.3.1.51). Catalysed by 1-acyl-sn-glycerol-3-phosphate acyltransferase: RO31_2098, RO31_2099.
- (S)-1-Pyrroline-5-carboxylate <=> L-Proline. L-Proline + NAD+ <=> (S)-1-Pyrroline-5-carboxylate + NADH + H+ (R01248, EC 1.5.1.2). Catalysed by pyrroline-5-carboxylate reductase: proC.
- Sedoheptulose 7-phosphate <=> D-glycero-alpha-D-manno-Heptose 7-phosphate (R09769, EC 5.3.1.28). Catalysed by D-sedoheptulose 7-phosphate isomerase: gmhA.
- 1,6-Anhydro-N-acetyl-beta-muramate <=> N-Acetylmuramic acid 6-phosphate. ATP + 1,6-Anhydro-N-acetyl-beta-muramate + H2O <=> ADP + N-Acetylmuramic acid 6-phosphate (R12755, EC 2.7.1.170). Catalysed by anhydro-N-acetylmuramic acid kinase: RO31_1591, RO31_2039.
- 3-Methyl-2-oxobutanoic acid + Acetyl-CoA <=> alpha-Isopropylmalate. alpha-Isopropylmalate + CoA <=> Acetyl-CoA + 3-Methyl-2-oxobutanoic acid + H2O (R01213, EC 2.3.3.13). Catalysed by 2-isopropylmalate synthase: RO31_0288.
- L-Arogenate <=> L-Phenylalanine. L-Arogenate <=> L-Phenylalanine + H2O + CO2 (R00691, EC 4.2.1.51, 4.2.1.91). Catalysed by cyclohexadienyl dehydratase: RO31_0314; prephenate dehydratase: pheA.
- Hexadecanoic acid <=> Palmitoyl-CoA. ATP + Hexadecanoic acid + CoA <=> AMP + Palmitoyl-CoA + Diphosphate (R01280, EC 6.2.1.3). Catalysed by long-chain-fatty-acid---CoA ligase: RO31_1459, RO31_1792.
- Ubiquinone + NADH + H+ => Ubiquinol + NAD+. Ubiquinone + NADH + H+ + 4 H+ <=> Ubiquinol + NAD+ + 4 H+ (R11945, EC 7.1.1.2). Catalysed by NADH-quinone oxidoreductase subunit A: RO31_0033; NADH-quinone oxidoreductase subunit B: RO31_0034; NADH-quinone oxidoreductase subunit C: nuoC (RO31_0035); NADH-quinone oxidoreductase subunit D: nuoD (RO31_0036); NADH-quinone oxidoreductase subunit E: nuoE (RO31_0037); NADH-quinone oxidoreductase subunit F: nuoF (RO31_0038); NADH-quinone oxidoreductase subunit G: nuoG (RO31_0039); NADH-quinone oxidoreductase subunit H: RO31_0040; NADH-quinone oxidoreductase subunit I: RO31_0041; NADH-quinone oxidoreductase subunit J: RO31_0042; NADH-quinone oxidoreductase subunit K: RO31_0043; NADH-quinone oxidoreductase subunit L: RO31_0044; NADH-quinone oxidoreductase subunit M: RO31_0045; NADH-quinone oxidoreductase subunit N: RO31_0046.
- D-Ribose 5-phosphate <=> 5-Phospho-alpha-D-ribose 1-diphosphate. ATP + D-Ribose 5-phosphate <=> AMP + 5-Phospho-alpha-D-ribose 1-diphosphate (R01049, EC 2.7.6.1). Catalysed by ribose-phosphate pyrophosphokinase: prs (RO31_0769).
- D-Ribose 5-phosphate + D-Glyceraldehyde 3-phosphate + L-Glutamine <=> Pyridoxal phosphate. D-Ribose 5-phosphate + D-Glyceraldehyde 3-phosphate + L-Glutamine <=> Pyridoxal phosphate + L-Glutamate + 3 H2O + Orthophosphate (R10089, EC 4.3.3.6). Catalysed by pyridoxal 5'-phosphate synthase pdxS subunit: RO31_0580; pyridoxal 5'-phosphate synthase pdxT subunit: pdxT (RO31_0581).
- 2-Oxoadipate <=> Glutaryl-CoA. 2-Oxoadipate + CoA + NAD+ <=> Glutaryl-CoA + CO2 + NADH + H+ (R01933, EC 1.2.1.-). Catalysed by dihydrolipoyl dehydrogenase: lpdA; 2-oxoglutarate dehydrogenase E2 component (dihydrolipoamide succinyltransferase): sucB.
- Malonyl-[acyl-carrier protein] + Hexadecanoyl-[acp] <=> 3-Oxostearoyl-[acp]. Hexadecanoyl-[acp] + Malonyl-[acyl-carrier protein] <=> 3-Oxostearoyl-[acp] + Acyl-carrier protein + CO2 (R07762, EC 2.3.1.179). Catalysed by 3-oxoacyl-[acyl-carrier-protein] synthase II: fabF.
- 3-Oxostearoyl-[acp] <=> (3R)-3-Hydroxyoctadecanoyl-[acyl-carrier protein]. 3-Oxostearoyl-[acp] + NADPH + H+ <=> (3R)-3-Hydroxyoctadecanoyl-[acyl-carrier protein] + NADP+ (R07763, EC 1.1.1.100). Catalysed by 3-oxoacyl-[acyl-carrier protein] reductase: RO31_1102, fabG.
- (3R)-3-Hydroxyoctadecanoyl-[acyl-carrier protein] <=> (2E)-Octadecenoyl-[acp]. (3R)-3-Hydroxyoctadecanoyl-[acyl-carrier protein] <=> (2E)-Octadecenoyl-[acp] + H2O (R07764, EC 2.3.1.-, 4.2.1.-). Catalysed by 3-hydroxyacyl-[acyl-carrier-protein] dehydratase: fabZ.
- (2E)-Octadecenoyl-[acp] <=> Octadecanoyl-[acyl-carrier protein]. (2E)-Octadecenoyl-[acp] + NADH + H+ <=> Octadecanoyl-[acyl-carrier protein] + NAD+ (R07765, EC 1.3.1.9). Catalysed by enoyl-[acyl-carrier protein] reductase I: RO31_0899.
- Octanoic acid <=> [Lipoyl-carrier protein E2]-N6-octanoyl-L-lysine. ATP + Octanoic acid + Lipoyl-carrier protein E2 <=> [Lipoyl-carrier protein E2]-N6-octanoyl-L-lysine + AMP + Diphosphate (R12429, EC 6.3.1.20). Catalysed by lipoate---protein ligase: RO31_0785.
- Retinol <=> Retinal. Retinol + NAD+ <=> Retinal + NADH + H+ (R02124, EC 1.1.1.1). Catalysed by S-(hydroxymethyl)glutathione dehydrogenase / alcohol dehydrogenase: RO31_1018.
- CoA <=> Acyl-carrier protein. CoA + Apo-[acyl-carrier protein] <=> Adenosine 3',5'-bisphosphate + Acyl-carrier protein (R01625, EC 2.7.8.-). Catalysed by 4'-phosphopantetheinyl transferase: RO31_2048.
- Propanoyl-CoA <=> Propanoyl phosphate. Propanoyl-CoA + Orthophosphate <=> Propanoyl phosphate + CoA (R00921, EC 2.3.1.8). Catalysed by phosphate acetyltransferase: pta.
- Propanoyl-CoA <=> 2-Methylacetoacetyl-CoA. Propanoyl-CoA + Acetyl-CoA <=> CoA + 2-Methylacetoacetyl-CoA (R00927, EC 2.3.1.16). Catalysed by acetyl-CoA acyltransferase: RO31_1795.
- L-Glutamate <=> L-Glutamine. L-Glutamine + H2O <=> L-Glutamate + Ammonia (R00256, EC 3.5.1.2, 6.3.5.5). Catalysed by glutaminase: glsA (RO31_0222); carbamoyl-phosphate synthase large subunit: carB; carbamoyl-phosphate synthase small subunit: carA.
- 2-Oxoglutaramate <=> 2-Oxoglutarate. 2-Oxoglutaramate + H2O <=> 2-Oxoglutarate + Ammonia (R00269, EC 3.5.1.3). Catalysed by omega-amidase: RO31_1662.
- L-Glutamate <=> D-Glutamate (R00260, EC 5.1.1.3). Catalysed by glutamate racemase: murI (RO31_1399).
- L-Glutamate <=> (S)-1-Pyrroline-5-carboxylate. (S)-1-Pyrroline-5-carboxylate + NAD+ + 2 H2O <=> L-Glutamate + NADH + H+ (R00707, EC 1.2.1.88). Catalysed by RHH-type transcriptional regulator, proline utilization regulon repressor / proline dehydrogenase / delta 1-pyrroline-5-carboxylate dehydrogenase: RO31_1337.
- (4R)-4-Hydroxy-2-oxoglutarate <=> L-erythro-4-Hydroxyglutamate. L-erythro-4-Hydroxyglutamate + 2-Oxoglutarate <=> (4R)-4-Hydroxy-2-oxoglutarate + L-Glutamate (R05052, EC 2.6.1.1). Catalysed by aspartate aminotransferase: RO31_1019, RO31_1354.
- L-erythro-4-Hydroxyglutamate <=> L-1-Pyrroline-3-hydroxy-5-carboxylate. L-1-Pyrroline-3-hydroxy-5-carboxylate + NAD+ + 2 H2O <=> L-erythro-4-Hydroxyglutamate + NADH + H+ (R04444, EC 1.2.1.88). Catalysed by RHH-type transcriptional regulator, proline utilization regulon repressor / proline dehydrogenase / delta 1-pyrroline-5-carboxylate dehydrogenase: RO31_1337.
- L-erythro-4-Hydroxyglutamate <=> L-1-Pyrroline-3-hydroxy-5-carboxylate. L-1-Pyrroline-3-hydroxy-5-carboxylate + NADP+ + 2 H2O <=> L-erythro-4-Hydroxyglutamate + NADPH + H+ (R04445, EC 1.2.1.88). Catalysed by RHH-type transcriptional regulator, proline utilization regulon repressor / proline dehydrogenase / delta 1-pyrroline-5-carboxylate dehydrogenase: RO31_1337.
- L-erythro-4-Hydroxyglutamate <=> L-4-Hydroxyglutamate semialdehyde. L-erythro-4-Hydroxyglutamate + NADH + H+ <=> L-4-Hydroxyglutamate semialdehyde + NAD+ + H2O (R05051, EC 1.2.1.88). Catalysed by RHH-type transcriptional regulator, proline utilization regulon repressor / proline dehydrogenase / delta 1-pyrroline-5-carboxylate dehydrogenase: RO31_1337.
- Glyoxylate <=> Glycolate. Glycolate + Acceptor <=> Glyoxylate + Reduced acceptor (R00476, EC 1.1.99.14). Catalysed by glycolate dehydrogenase FAD-linked subunit: RO31_0587, RO31_1351.
- Pyridoxine <=> Pyridoxine phosphate. ATP + Pyridoxine <=> ADP + Pyridoxine phosphate (R01909, EC 2.7.1.35). Catalysed by pyridoxine kinase: RO31_0326.
- Glycine <=> L-2-Amino-3-oxobutanoic acid. Acetyl-CoA + Glycine <=> CoA + L-2-Amino-3-oxobutanoic acid (R00371, EC 2.3.1.29). Catalysed by glycine C-acetyltransferase: kbl (RO31_0813).
- L-Threonine <=> L-2-Amino-3-oxobutanoic acid. L-Threonine + NAD+ <=> L-2-Amino-3-oxobutanoic acid + NADH + H+ (R01465, EC 1.1.1.103). Catalysed by threonine 3-dehydrogenase: tdh (RO31_0812).
- Acetate <=> Acetyl adenylate. ATP + Acetate <=> Diphosphate + Acetyl adenylate (R00316, EC 6.2.1.1). Catalysed by acetyl-CoA synthetase: acs.
- Acetyl adenylate <=> Acetyl-CoA. Acetyl adenylate + CoA <=> AMP + Acetyl-CoA (R00236, EC 6.2.1.1). Catalysed by acetyl-CoA synthetase: acs.
- Pyruvate <=> Acetyl-CoA. Pyruvate + CoA + NAD+ <=> Acetyl-CoA + CO2 + NADH + H+ (R00209, EC 1.2.1.104). Catalysed by pyruvate dehydrogenase E1 component: aceE (RO31_1743); dihydrolipoyl dehydrogenase: lpdA; pyruvate dehydrogenase E2 component (dihydrolipoyllysine-residue acetyltransferase): aceF (RO31_1742).
- Pyruvate <=> (R)-Lactate. (R)-Lactate + Acceptor <=> Pyruvate + Reduced acceptor (R00297, EC 1.1.99.6). Catalysed by D-lactate dehydrogenase: RO31_0589, RO31_1349.
- L-Cysteate <=> 3-Sulfopyruvate. L-Cysteate + 2-Oxoglutarate <=> 3-Sulfopyruvate + L-Glutamate (R02433, EC 2.6.1.1). Catalysed by aspartate aminotransferase: RO31_1019, RO31_1354.
- D-Alanine <=> D-Alanyl-D-alanine. ATP + 2 D-Alanine <=> ADP + Orthophosphate + D-Alanyl-D-alanine (R01150, EC 6.3.2.4). Catalysed by D-alanine-D-alanine ligase: RO31_0212.
- 3-Sulfinylpyruvate <=> 3-Sulfino-L-alanine. 3-Sulfino-L-alanine + 2-Oxoglutarate <=> 3-Sulfinylpyruvate + L-Glutamate (R02619, EC 2.6.1.1). Catalysed by aspartate aminotransferase: RO31_1019, RO31_1354.
- 3-Sulfino-L-alanine <=> Sulfur dioxide. 3-Sulfino-L-alanine <=> L-Alanine + Sulfur dioxide (R00863, EC 4.1.1.12). Catalysed by aspartate 4-decarboxylase: RO31_0955.
- L-Cysteine + [Enzyme]-cysteine <=> [Enzyme]-S-sulfanylcysteine. [Enzyme]-cysteine + L-Cysteine <=> [Enzyme]-S-sulfanylcysteine + L-Alanine (R07460, EC 2.8.1.7). Catalysed by cysteine desulfurase: RO31_1429.
- 3-Sulfino-L-alanine <=> Hypotaurine. 3-Sulfino-L-alanine <=> Hypotaurine + CO2 (R02466, EC 4.1.1.15). Catalysed by glutamate decarboxylase: RO31_2047.
- Taurine <=> L-Cysteate. L-Cysteate <=> Taurine + CO2 (R01682, EC 4.1.1.15). Catalysed by glutamate decarboxylase: RO31_2047.
- Mercaptopyruvate <=> L-Cysteine. L-Cysteine + 2-Oxoglutarate <=> Mercaptopyruvate + Glutamate (R00896, EC 2.6.1.1). Catalysed by aspartate aminotransferase: RO31_1019, RO31_1354.
- Phosphoenolpyruvate <=> Pyruvate. Nucleoside triphosphate + Pyruvate <=> NDP + Phosphoenolpyruvate (R02320, EC 2.7.1.40). Catalysed by pyruvate kinase: pyk.
- Oxaloacetate <=> L-Aspartate. L-Aspartate + H2O + Oxygen <=> Oxaloacetate + Ammonia + Hydrogen peroxide (R00357, EC 1.4.3.16). Catalysed by L-aspartate oxidase: nadB.
- 2-Oxoglutarate <=> Succinyl-CoA. 2-Oxoglutarate + CoA + NAD+ <=> Succinyl-CoA + CO2 + NADH + H+ (R08549, EC 1.2.1.105). Catalysed by 2-oxoglutarate dehydrogenase E1 component: sucA; dihydrolipoyl dehydrogenase: lpdA; 2-oxoglutarate dehydrogenase E2 component (dihydrolipoamide succinyltransferase): sucB.
- D-Glutamate <=> D-Glutamine. D-Glutamine + H2O <=> D-Glutamate + Ammonia (R01579, EC 3.5.1.2). Catalysed by glutaminase: glsA.
- (S)-3-Hydroxyisobutyrate <=> (S)-Methylmalonate semialdehyde. (S)-3-Hydroxyisobutyrate + NAD+ <=> (S)-Methylmalonate semialdehyde + NADH + H+ (R05066, EC 1.1.1.31). Catalysed by 3-hydroxyisobutyrate dehydrogenase: RO31_1964.
- L-Phenylalanine <=> 2-Phenylacetamide. L-Phenylalanine + Oxygen <=> 2-Phenylacetamide + CO2 (R00698, EC 1.11.1.21). Catalysed by catalase-peroxidase: katG (RO31_0821), RO31_2026, RO31_2027.
- 4-Coumaryl alcohol <=> p-Hydroxyphenyl lignin (R04007, EC 1.11.1.21). Catalysed by catalase-peroxidase: katG, RO31_2026, RO31_2027.
- Coniferyl alcohol <=> Guaiacyl lignin (R02596, EC 1.11.1.21). Catalysed by catalase-peroxidase: katG, RO31_2026, RO31_2027.
- Sinapyl alcohol <=> Syringyl lignin (R03919, EC 1.11.1.21). Catalysed by catalase-peroxidase: katG, RO31_2026, RO31_2027.
- Itaconate <=> Itaconyl-CoA. ATP + Itaconate + CoA <=> ADP + Orthophosphate + Itaconyl-CoA (R02404, EC 6.2.1.5). Catalysed by succinyl-CoA synthetase alpha subunit: sucD; succinyl-CoA synthetase beta subunit: sucC.
- GTP <=> Guanosine 3'-diphosphate 5'-triphosphate. ATP + GTP <=> AMP + Guanosine 3'-diphosphate 5'-triphosphate (R00429, EC 2.7.6.5). Catalysed by GTP pyrophosphokinase: RO31_1770; GTP diphosphokinase / guanosine-3',5'-bis(diphosphate) 3'-diphosphatase: RO31_0931.
- Guanosine 3'-diphosphate 5'-triphosphate <=> Guanosine 3',5'-bis(diphosphate). Guanosine 3'-diphosphate 5'-triphosphate + H2O <=> Guanosine 3',5'-bis(diphosphate) + Orthophosphate (R03409, EC 3.6.1.11, 3.6.1.40). Catalysed by exopolyphosphatase / guanosine-5'-triphosphate,3'-diphosphate pyrophosphatase: RO31_1696.
- Guanosine 3',5'-bis(diphosphate) <=> GDP. Guanosine 3',5'-bis(diphosphate) + H2O <=> GDP + Diphosphate (R00336, EC 3.1.7.2). Catalysed by GTP diphosphokinase / guanosine-3',5'-bis(diphosphate) 3'-diphosphatase: RO31_0931.
- GDP <=> GTP. GTP + Pyruvate <=> GDP + Phosphoenolpyruvate (R00430, EC 2.7.1.40). Catalysed by pyruvate kinase: pyk.
- Guanine <=> GMP. GMP + Diphosphate <=> Guanine + 5-Phospho-alpha-D-ribose 1-diphosphate (R01229, EC 2.4.2.8). Catalysed by hypoxanthine phosphoribosyltransferase: hpt (RO31_0235).
- Xanthine <=> Xanthosine 5'-phosphate. Xanthosine 5'-phosphate + Diphosphate <=> Xanthine + 5-Phospho-alpha-D-ribose 1-diphosphate (R02142, EC 2.4.2.8). Catalysed by hypoxanthine phosphoribosyltransferase: hpt.
- Xanthosine <=> Xanthine. Xanthosine + Orthophosphate <=> Xanthine + alpha-D-Ribose 1-phosphate (R02297, EC 2.4.2.1). Catalysed by purine-nucleoside phosphorylase: deoD.
- dGTP <=> dGMP. dGTP + H2O <=> dGMP + Diphosphate (R01855, EC 3.6.1.-). Catalysed by XTP/dITP diphosphohydrolase: rdgB (RO31_1834).
- dGTP <=> Deoxyguanosine. dGTP + H2O <=> Deoxyguanosine + Triphosphate (R01856, EC 3.1.5.1). Catalysed by dGTPase: RO31_0820.
- Deoxyguanosine <=> Guanine. Deoxyguanosine + Orthophosphate <=> Guanine + 2-Deoxy-D-ribose 1-phosphate (R01969, EC 2.4.2.1). Catalysed by purine-nucleoside phosphorylase: deoD.
- Dihydrofolate <=> Folate. Dihydrofolate + NAD+ <=> Folate + NADH + H+ (R02235, EC 1.5.1.3). Catalysed by dihydrofolate reductase: dfrA.
- Folate <=> Tetrahydrofolate. Tetrahydrofolate + 2 NAD+ <=> Folate + 2 NADH + 2 H+ (R00937, EC 1.5.1.3). Catalysed by dihydrofolate reductase: dfrA.
- Tetrahydrofolate <=> 10-Formyltetrahydrofolate. 10-Formyltetrahydrofolate + H2O <=> Formate + Tetrahydrofolate (R00944, EC 3.5.1.10). Catalysed by formyltetrahydrofolate deformylase: RO31_0817, RO31_2020.
- Folinic acid <=> 5,10-Methenyltetrahydrofolate. ATP + Folinic acid + H+ <=> ADP + Orthophosphate + 5,10-Methenyltetrahydrofolate (R02301, EC 6.3.3.2). Catalysed by 5-formyltetrahydrofolate cyclo-ligase: RO31_1423.
- Tetrahydrofolate <=> 10-Formyltetrahydrofolate. L-Methionyl-tRNA + 10-Formyltetrahydrofolate <=> Tetrahydrofolate + N-Formylmethionyl-tRNA (R03940, EC 2.1.2.9). Catalysed by methionyl-tRNA formyltransferase: fmt (RO31_1063).
- Tetrahydrofolate <=> 5,10-Methenyltetrahydrofolate. 5'-Phosphoribosylglycinamide + 5,10-Methenyltetrahydrofolate + H2O <=> 5'-Phosphoribosyl-N-formylglycinamide + Tetrahydrofolate (R04326, EC 2.1.2.2). Catalysed by phosphoribosylglycinamide formyltransferase 1: purN.
- Folate <=> Tetrahydrofolate. Tetrahydrofolate + 2 NADP+ <=> Folate + 2 NADPH + 2 H+ (R00940, EC 1.5.1.3). Catalysed by dihydrofolate reductase: dfrA.
- Dihydrofolate <=> Folate. Dihydrofolate + NADP+ <=> Folate + NADPH + H+ (R02236, EC 1.5.1.3). Catalysed by dihydrofolate reductase: dfrA.
- P1,P4-Bis(5'-adenosyl)tetraphosphate <=> ADP. P1,P4-Bis(5'-adenosyl)tetraphosphate + H2O <=> 2 ADP (R00125, EC 3.6.1.41). Catalysed by bis(5'-nucleosyl)-tetraphosphatase (symmetrical): apaH (RO31_0532).
- Adenosine <=> Adenine. Adenosine + Orthophosphate <=> Adenine + alpha-D-Ribose 1-phosphate (R01561, EC 2.4.2.1). Catalysed by purine-nucleoside phosphorylase: deoD; purine-nucleoside/S-methyl-5'-thioadenosine phosphorylase / adenosine deaminase: RO31_0696.
- AMP <=> Adenine. AMP + Diphosphate <=> Adenine + 5-Phospho-alpha-D-ribose 1-diphosphate (R00190, EC 2.4.2.7). Catalysed by adenine phosphoribosyltransferase: apt (RO31_0083).
- dATP <=> dADP. dATP + Pyruvate <=> dADP + Phosphoenolpyruvate (R01138, EC 2.7.1.40). Catalysed by pyruvate kinase: pyk.
- dADP <=> dAMP. ATP + dAMP <=> ADP + dADP (R01547, EC 2.7.4.3). Catalysed by adenylate kinase: adk.
- Deoxyadenosine <=> Deoxyinosine. Deoxyadenosine + H2O <=> Deoxyinosine + Ammonia (R02556, EC 3.5.4.4). Catalysed by adenosine deaminase: RO31_1722.
- Deoxyadenosine <=> Adenine. Deoxyadenosine + Orthophosphate <=> Adenine + 2-Deoxy-D-ribose 1-phosphate (R02557, EC 2.4.2.1). Catalysed by purine-nucleoside phosphorylase: deoD.
- 1-(5'-Phosphoribosyl)-5-amino-4-imidazolecarboxamide <=> 5-Amino-4-imidazolecarboxyamide. 1-(5'-Phosphoribosyl)-5-amino-4-imidazolecarboxamide + Diphosphate <=> 5-Amino-4-imidazolecarboxyamide + 5-Phospho-alpha-D-ribose 1-diphosphate (R04378, EC 2.4.2.7). Catalysed by adenine phosphoribosyltransferase: apt.
- Hypoxanthine <=> Adenine. Adenine + H2O <=> Hypoxanthine + Ammonia (R01244, EC 3.5.4.2). Catalysed by adenine deaminase: RO31_1078.
- Hypoxanthine <=> Deoxyinosine. Deoxyinosine + Orthophosphate <=> Hypoxanthine + 2-Deoxy-D-ribose 1-phosphate (R02748, EC 2.4.2.1). Catalysed by purine-nucleoside phosphorylase: deoD.
- IMP <=> Hypoxanthine. IMP + Diphosphate <=> Hypoxanthine + 5-Phospho-alpha-D-ribose 1-diphosphate (R01132, EC 2.4.2.8). Catalysed by hypoxanthine phosphoribosyltransferase: hpt.
- Dimethylallyl diphosphate <=> tRNA containing 6-isopentenyladenosine. Dimethylallyl diphosphate + tRNA adenine <=> Diphosphate + tRNA containing 6-isopentenyladenosine (R01122, EC 2.5.1.75). Catalysed by tRNA dimethylallyltransferase: miaA (RO31_0718).
- D-Fructose <=> D-Fructose 6-phosphate. ATP + D-Fructose <=> ADP + D-Fructose 6-phosphate (R00760, EC 2.7.1.4). Catalysed by fructokinase: RO31_1554.
- D-Fructose 1-phosphate <=> Glycerone phosphate. D-Fructose 1-phosphate <=> Glycerone phosphate + D-Glyceraldehyde (R02568, EC 4.1.2.13). Catalysed by fructose-bisphosphate aldolase, class II: fba.
- alpha-D-Glucose <=> beta-D-Glucose (R01602, EC 5.1.3.3). Catalysed by aldose 1-epimerase: RO31_1333.
- beta-D-Glucose <=> beta-D-Glucose 6-phosphate. ATP + beta-D-Glucose <=> ADP + beta-D-Glucose 6-phosphate (R01600, EC 2.7.1.2). Catalysed by glucokinase: glk; glucokinase: RO31_0804, RO31_1071.
- Cytidine <=> Uridine. Cytidine + H2O <=> Uridine + Ammonia (R01878, EC 3.5.4.5). Catalysed by cytidine deaminase: cdd (RO31_1549).
- CMP <=> Cytidine. ATP + Cytidine <=> ADP + CMP (R00513, EC 2.7.1.48). Catalysed by uridine kinase: udk (RO31_0799).
- CMP <=> Cytidine. UTP + Cytidine <=> UDP + CMP (R00516). Catalysed by uridine kinase: udk.
- CMP <=> Cytidine. GTP + Cytidine <=> GDP + CMP (R00517, EC 2.7.1.48). Catalysed by uridine kinase: udk.
- CMP <=> Cytidine. dATP + Cytidine <=> dADP + CMP (R01548). Catalysed by uridine kinase: udk.
- CMP <=> Cytidine. dGTP + Cytidine <=> dGDP + CMP (R02091). Catalysed by uridine kinase: udk.
- CMP <=> Cytidine. dCTP + Cytidine <=> dCDP + CMP (R02371). Catalysed by uridine kinase: udk.
- CMP <=> Cytidine. dUTP + Cytidine <=> dUDP + CMP (R02372). Catalysed by uridine kinase: udk.
- CDP <=> CMP. ATP + CMP <=> ADP + CDP (R00512, EC 2.7.4.25). Catalysed by CMP/dCMP kinase: cmk (RO31_0636).
- dCTP <=> dUTP. dCTP + H2O <=> dUTP + Ammonia (R02325, EC 3.5.4.13). Catalysed by dCTP deaminase: dcd (RO31_1146).
- dUDP <=> dUMP. ATP + dUMP <=> ADP + dUDP (R02098, EC 2.7.4.9). Catalysed by dTMP kinase: tmk.
- L-Serine <=> Dehydroalanine. L-Serine <=> Dehydroalanine + H2O (R00590, EC 4.3.1.17). Catalysed by L-serine dehydratase: RO31_0661.
- L-Serine <=> 5,10-Methylenetetrahydromethanopterin. L-Serine + 5,6,7,8-Tetrahydromethanopterin <=> 5,10-Methylenetetrahydromethanopterin + Glycine + H2O (R09099, EC 2.1.2.1). Catalysed by glycine hydroxymethyltransferase: glyA.
- Chitin <=> N-Acetyl-D-glucosamine. Chitin + H2O <=> N-Acetyl-D-glucosamine + Chitin (R01206, EC 3.2.1.14). Catalysed by chitinase: RO31_0814, RO31_2104.
- Chitin <=> Chitobiose. Chitin + H2O <=> Chitobiose + Chitin (R02334, EC 3.2.1.14). Catalysed by chitinase: RO31_0814, RO31_2104.
- Chitobiose <=> N-Acetyl-D-glucosamine. Chitobiose + H2O <=> 2 N-Acetyl-D-glucosamine (R00022, EC 3.2.1.52). Catalysed by beta-N-acetylhexosaminidase: RO31_1066, RO31_1840.
- Uroporphyrinogen I <=> Coproporphyrinogen I. Uroporphyrinogen I <=> Coproporphyrinogen I + 4 CO2 (R04972, EC 4.1.1.37). Catalysed by uroporphyrinogen decarboxylase: hemE.
- Heme <=> Heme O. Heme + H2O + trans,trans-Farnesyl diphosphate <=> Heme O + Diphosphate (R07411, EC 2.5.1.141). Catalysed by heme o synthase: cyoE (RO31_0323).
- Hydroxyproline <=> L-1-Pyrroline-3-hydroxy-5-carboxylate. Hydroxyproline + NAD+ <=> L-1-Pyrroline-3-hydroxy-5-carboxylate + NADH + H+ (R03291, EC 1.5.1.2). Catalysed by pyrroline-5-carboxylate reductase: proC.
- Hydroxyproline <=> L-1-Pyrroline-3-hydroxy-5-carboxylate. Hydroxyproline + NADP+ <=> L-1-Pyrroline-3-hydroxy-5-carboxylate + NADPH + H+ (R03293, EC 1.5.1.2). Catalysed by pyrroline-5-carboxylate reductase: proC.
- alpha-D-Ribose 1-phosphate <=> D-Ribose 5-phosphate (R01057, EC 5.4.2.2, 5.4.2.7). Catalysed by phosphoglucomutase: pgm; phosphopentomutase: deoB (RO31_0127).
- UMP <=> Uracil. UMP + Diphosphate <=> Uracil + 5-Phospho-alpha-D-ribose 1-diphosphate (R00966, EC 2.4.2.9). Catalysed by uracil phosphoribosyltransferase: RO31_0815, RO31_2018.
- UMP <=> Uridine. UTP + Uridine <=> UDP + UMP (R00967). Catalysed by uridine kinase: udk.
- UMP <=> Uridine. GTP + Uridine <=> GDP + UMP (R00968, EC 2.7.1.48). Catalysed by uridine kinase: udk.
- UMP <=> Uridine. ITP + Uridine <=> IDP + UMP (R00970). Catalysed by uridine kinase: udk.
- UMP <=> Uridine. dGTP + Uridine <=> dGDP + UMP (R01880). Catalysed by uridine kinase: udk.
- UMP <=> Uridine. dTTP + Uridine <=> dTDP + UMP (R02097). Catalysed by uridine kinase: udk.
- UMP <=> Uridine. dCTP + Uridine <=> dCDP + UMP (R02327). Catalysed by uridine kinase: udk.
- UMP <=> Uridine. dUTP + Uridine <=> dUDP + UMP (R02332). Catalysed by uridine kinase: udk.
- Thiamin diphosphate <=> Thiamin monophosphate. Thiamin diphosphate + H2O <=> Thiamin monophosphate + Orthophosphate (R00615, EC 3.6.1.-). Catalysed by ribosome biogenesis GTPase / thiamine phosphate phosphatase: rsgA.
- Thiamin diphosphate <=> Thiamin triphosphate. Thiamin diphosphate + ADP <=> Thiamin triphosphate + AMP (R11319, EC 2.7.4.3). Catalysed by adenylate kinase: adk.
- 1-Phosphatidyl-D-myo-inositol <=> Inositol 1-phosphate. 1-Phosphatidyl-D-myo-inositol + H2O <=> Inositol 1-phosphate + 1,2-Diacyl-sn-glycerol (R03332, EC 3.1.4.3). Catalysed by phospholipase C: RO31_0255.
- Inositol 1-phosphate <=> myo-Inositol. Inositol 1-phosphate + H2O <=> myo-Inositol + Orthophosphate (R01185, EC 3.1.3.25). Catalysed by myo-inositol-1(or 4)-monophosphatase: RO31_1617.
- Menaquinone <=> Menaquinol. Menaquinone + H+ + NADH <=> Menaquinol + NAD+ (R02964, EC 1.6.5.2). Catalysed by NAD(P)H dehydrogenase (quinone): RO31_0244.
- 2-Polyprenyl-6-methoxyphenol <=> 2-Polyprenyl-6-methoxy-1,4-benzoquinone. 2-Polyprenyl-6-methoxyphenol + Oxygen <=> 2-Polyprenyl-6-methoxy-1,4-benzoquinone + H2O (R08773, EC 1.14.13.-). Catalysed by 2-octaprenyl-6-methoxyphenol hydroxylase: RO31_1421.

This pathway is Metabolic pathways - Francisella tularensis subsp. tularensis SCHU S4 NR-28534.
KEGG pathway ftq01100
